One subsystem of Lactobacillus aviarius strain UMNLAv9 (Tjmoutinho/Lactobacillus), a genome-scale metabolic model of Ligilactobacillus aviarius: 3 reactions and 1 gene.
The model file names no subsystems; reactions are grouped by the subsystem or pathway that their identifiers have in BiGG, VMH, KEGG or MetaCyc, so a group may be only a fragment of its pathway.

1. Palmitoyl-CoA:retinol O-acyltransferase, EC 2.3.1.76
   Palmitoyl-CoA + Retinol ⇌ CoA + Retinol palmitate  (cytosol)
   Genes: 1606__SBML_DOT3SBML_DOT__peg_._1086

2. Acyl-CoA:retinol O-acyltransferase, EC 2.3.1.76
   Retinol + Acyl-CoA ⇌ CoA + H+ + Retinyl ester  (cytosol)
   Genes: 1606__SBML_DOT3SBML_DOT__peg_._1086

3. Palmitoyl-CoA:retinol O-acyltransferase, EC 2.3.1.76
   Palmitoyl-CoA + 11-cis-Retinol ⇌ CoA + 11-cis-Retinyl palmitate  (cytosol)
   Genes: 1606__SBML_DOT3SBML_DOT__peg_._1086

Subsystem: Retinol metabolism